# Naphthalene degradation - Pseudomonas paraeruginosa
KEGG pathway ppaa00626
Organism: Pseudomonas paraeruginosa (Prokaryotes > Bacteria > other Gammaproteobacteria > Pseudomonas)
Projected from a reference pathway through KEGG orthologs, so not all of it need apply to this organism.
Only part of this genome's gene assignments is listed here.
Class: Metabolism > Xenobiotics biodegradation and metabolism

Reactions
* 1-Hydroxymethylnaphthalene => 1-Naphthaldehyde. 1-Hydroxymethylnaphthalene + NAD+ <=> 1-Naphthaldehyde + NADH + H+ (R06917, EC 1.1.1.1). Catalysed by S-(hydroxymethyl)glutathione dehydrogenase / alcohol dehydrogenase: B7D75_07005; alcohol dehydrogenase, propanol-preferring: B7D75_28155.
* (2-Naphthyl)methanol => 2-Naphthaldehyde. (2-Naphthyl)methanol + NAD+ <=> 2-Naphthaldehyde + NADH + H+ (R06927, EC 1.1.1.1). Catalysed by S-(hydroxymethyl)glutathione dehydrogenase / alcohol dehydrogenase: B7D75_07005; alcohol dehydrogenase, propanol-preferring: B7D75_28155.
